One subsystem of abamodel (karthik1290/Metrec), a genome-scale metabolic model of Acinetobacter baumannii AYE: 21 reactions and 15 genes.

1. glutamyl-tRNA reductase, EC 1.2.1.70
   NADPH + Glutaminyl-tRNA -> NADP+; Nicotinamide adenine dinucleotide phosphate + Glutamate-1-semialdehyde  (cytoplasm or cytosol)
   Genes: ABAYE2976

2. glutamate-1-semialdehyde aminotransferase, EC 5.4.3.8
   Glutamate-1-semialdehyde -> D-Aminolevulinate  (cytoplasm or cytosol)
   Genes: ABAYE1011

3. porphobilinogen synthase, EC 4.2.1.24
   2 D-Aminolevulinate -> Porphobilinogen  (cytoplasm or cytosol)
   Genes: ABAYE2909

4. hydroxymethylbilane synthase, EC 2.5.1.61
   4 Porphobilinogen -> 4 NH3 + Hydroxymethylbilane  (cytoplasm or cytosol)
   Genes: ABAYE3508

5. uroporphyrinogen-III synthase, EC 4.2.1.75
   Hydroxymethylbilane -> Uroporphyrinogen III  (cytoplasm or cytosol)
   Genes: ABAYE3507

6. uroporphyrin-III C-methyltransferase, EC 2.1.1.107
   2 S-Adenosyl-L-methionine + Uroporphyrinogen III -> 2 S-Adenosyl-L-homocysteine + Percorrin 2  (cytoplasm or cytosol)
   Genes: ABAYE0758

7. precorrin-2 dehydrogenase, EC 1.3.1.76
   NAD+; Nicotinamide adenine dinucleotide + Percorrin 2 -> NADH + Sirohydrochlorin  (cytoplasm or cytosol)
   Genes: ABAYE0758

8. sirohydrochlorin ferrochelatase, EC 4.99.1.4
   Sirohydrochlorin -> Siroheme  (cytoplasm or cytosol)
   Genes: ABAYE0758

9. uroporphyrinogen decarboxylase, EC 4.1.1.37
   Uroporphyrinogen III -> 4 CO2 + Coproporphyrinogen III  (cytoplasm or cytosol)
   Genes: ABAYE1106

10. oxygen-independent coproporphyrinogen IIIoxidase, EC 1.3.99.22
   2 S-Adenosyl-L-methionine + Coproporphyrinogen III -> 2 CO2 + 2 Deoxyadenosine + 2 L-Methionine + Protoporphyrinogen IX  (cytoplasm or cytosol)
   Genes: ABAYE0674 or ABAYE3379

11. coproporphyrinogen III oxidase, EC 1.3.3.3
   Oxygen + Coproporphyrinogen III -> 2 CO2 + Protoporphyrinogen IX  (cytoplasm or cytosol)
   Genes: ABAYE0378

12. ferrochelatase, EC 4.99.1.1
   Protoporphyrin IX -> Heme; Haem; Protoheme; Heme B; Protoheme IX  (cytoplasm or cytosol)
   Genes: ABAYE3393

13. protoheme IX farnesyltransferase, EC 2.5.1.-
   Heme; Haem; Protoheme; Heme B; Protoheme IX <-> Heme O  (cytoplasm or cytosol)
   Genes: ABAYE1385

14. cob(I)alamin adenosyltransferase, EC 2.5.1.17
   ATP + Cob(I)yrinate a,c diamide -> Orthophosphate + Pyrophosphate; Diphosphate + Adenosyl cobyrinate a,c diamide  (cytoplasm or cytosol)
   Genes: ABAYE0605

15. cob(I)alamin adenosyltransferase, EC 2.5.1.17
   ATP + Cobinamide <-> Triphosphate + Adenosyl cobinamide  (cytoplasm or cytosol)
   Genes: ABAYE0605

16. cob(I)alamin adenosyltransferase, EC 2.5.1.17
   ATP + Cob(I)alamin; Cbl; Vitamin B12s <-> Triphosphate + Cobamide coenzyme  (cytoplasm or cytosol)
   Genes: ABAYE0605

17. adenosylcobinamide kinase, EC 2.7.1.156
   ATP + Adenosyl cobinamide -> ADP + Adenosyl cobinamide phosphate  (cytoplasm or cytosol)
   Genes: ABAYE1994

18. adenosylcobinamide-phosphateguanylyltransferase, EC 2.7.1.156
   GTP + Adenosyl cobinamide phosphate -> Pyrophosphate; Diphosphate + Adenosine-GDP-cobinamide  (cytoplasm or cytosol)
   Genes: ABAYE1994

19. adenosylcobinamide-GDP ribazoletransferase, EC 2.7.8.26
   Adenosine-GDP-cobinamide + alpha-Ribazole; N1-(alpha-D-ribosyl)-5,6-dimethylbenzimidazole -> GMP + Cobamide coenzyme  (cytoplasm or cytosol)
   Genes: ABAYE1990

20. adenosylcobinamide kinase, EC 2.7.1.156
   GTP + Adenosyl cobinamide -> GDP + Adenosyl cobinamide phosphate  (cytoplasm or cytosol)
   Genes: ABAYE1994

21. uroporphyrinogen decarboxylase, EC 4.1.1.37
   Uroporphyrinogen I <-> 4 CO2 + Coproporphyrinogen I  (cytoplasm or cytosol)
   Genes: ABAYE1106

Subsystem: Porphyrin and chlorophyll metabolism